# Biosynthesis of amino acids - Rickettsia prowazekii BuV67-CWPP
KEGG pathway rpo01230
Organism: Rickettsia prowazekii BuV67-CWPP (Prokaryotes > Bacteria > Alphaproteobacteria > Rickettsia)
The steps and any description are KEGG's general ones. This genome's genes are matched to them by orthology.
Class: Pathway map

Citrate cycle, first carbon oxidation, oxaloacetate => 2-oxoglutarate (module M00010, complete in this genome)
1) Oxaloacetate + Acetyl-CoA => Citrate. Citrate + CoA <=> Acetyl-CoA + H2O + Oxaloacetate (R00351, EC 2.3.3.1). Catalysed by citrate synthase: gltA (MA1_04080).
2) Citrate => Isocitrate. Citrate <=> cis-Aconitate + H2O (R01325, EC 4.2.1.3). Catalysed by aconitate hydratase A / 2-methylisocitrate dehydratase: MA1_03865. Then: Isocitrate <=> cis-Aconitate + H2O (R01900, EC 4.2.1.3). Catalysed by aconitate hydratase A / 2-methylisocitrate dehydratase: MA1_03865. Alternatively: Citrate <=> Isocitrate (R01324, EC 4.2.1.3). Catalysed by aconitate hydratase A / 2-methylisocitrate dehydratase: MA1_03865.
3) Isocitrate => 2-Oxoglutarate. Isocitrate + NADP+ <=> Oxalosuccinate + NADPH + H+ (R01899, EC 1.1.1.42). Catalysed by isocitrate dehydrogenase: MA1_01285. Then: Oxalosuccinate <=> 2-Oxoglutarate + CO2 (R00268, EC 1.1.1.42). Catalysed by isocitrate dehydrogenase: MA1_01285. Alternatively: Isocitrate + NADP+ <=> 2-Oxoglutarate + CO2 + NADPH + H+ (R00267, EC 1.1.1.42). Catalysed by isocitrate dehydrogenase: MA1_01285.

Lysine biosynthesis, succinyl-DAP pathway, aspartate => lysine (module M00016, partly present)
1) L-Aspartate => 4-Phospho-L-aspartate. ATP + L-Aspartate <=> ADP + 4-Phospho-L-aspartate (R00480, EC 2.7.2.4). Catalysed by aspartate kinase: MA1_03635.
2) 4-Phospho-L-aspartate => L-Aspartate 4-semialdehyde. L-Aspartate 4-semialdehyde + Orthophosphate + NADP+ <=> 4-Phospho-L-aspartate + NADPH + H+ (R02291, EC 1.2.1.11). Catalysed by aspartate-semialdehyde dehydrogenase: MA1_01535.
3) L-Aspartate 4-semialdehyde => (2S,4S)-4-Hydroxy-2,3,4,5-tetrahydrodipicolinate. L-Aspartate 4-semialdehyde + Pyruvate <=> (2S,4S)-4-Hydroxy-2,3,4,5-tetrahydrodipicolinate + H2O (R10147, EC 4.3.3.7). Catalysed by 4-hydroxy-tetrahydrodipicolinate synthase: MA1_02085.
4) (2S,4S)-4-Hydroxy-2,3,4,5-tetrahydrodipicolinate => 2,3,4,5-Tetrahydrodipicolinate. 2,3,4,5-Tetrahydrodipicolinate + NAD+ + H2O <=> (2S,4S)-4-Hydroxy-2,3,4,5-tetrahydrodipicolinate + NADH + H+ (R04198, EC 1.17.1.8). Catalysed by 4-hydroxy-tetrahydrodipicolinate reductase: MA1_00715. Alternatively: 2,3,4,5-Tetrahydrodipicolinate + NADP+ + H2O <=> (2S,4S)-4-Hydroxy-2,3,4,5-tetrahydrodipicolinate + NADPH + H+ (R04199, EC 1.17.1.8). Catalysed by 4-hydroxy-tetrahydrodipicolinate reductase: MA1_00715.
5) 2,3,4,5-Tetrahydrodipicolinate => N-Succinyl-2-L-amino-6-oxoheptanedioate. Succinyl-CoA + 2,3,4,5-Tetrahydrodipicolinate + H2O <=> CoA + N-Succinyl-2-L-amino-6-oxoheptanedioate (R04365, EC 2.3.1.117). Catalysed by 2,3,4,5-tetrahydropyridine-2,6-dicarboxylate N-succinyltransferase: dapD (MA1_00945).
6) N-Succinyl-2-L-amino-6-oxoheptanedioate => N-Succinyl-LL-2,6-diaminoheptanedioate. Reaction R04475. No gene is listed for this step.
7) N-Succinyl-LL-2,6-diaminoheptanedioate => LL-2,6-Diaminoheptanedioate. N-Succinyl-LL-2,6-diaminoheptanedioate + H2O <=> Succinate + LL-2,6-Diaminoheptanedioate (R02734, EC 3.5.1.18). Catalysed by succinyl-diaminopimelate desuccinylase: MA1_04225.
8) LL-2,6-Diaminoheptanedioate <=> meso-2,6-Diaminoheptanedioate (R02735, EC 5.1.1.7). Catalysed by diaminopimelate epimerase: dapF (MA1_02015).
9) meso-2,6-Diaminoheptanedioate => L-Lysine. Reaction R00451. No gene is listed for this step.

Further reactions
  3-Methyl-2-oxobutanoic acid <=> L-Valine. L-Valine + 2-Oxoglutarate <=> 3-Methyl-2-oxobutanoic acid + L-Glutamate (R01214, EC 2.6.1.42). Catalysed by branched-chain amino acid aminotransferase: MA1_02080.
  (S)-3-Methyl-2-oxopentanoic acid <=> L-Isoleucine. L-Isoleucine + 2-Oxoglutarate <=> (S)-3-Methyl-2-oxopentanoic acid + L-Glutamate (R02199, EC 2.6.1.42). Catalysed by branched-chain amino acid aminotransferase: MA1_02080.
  L-Methionine => S-Adenosyl-L-methionine. Orthophosphate + Diphosphate + S-Adenosyl-L-methionine <=> ATP + L-Methionine + H2O (R00177, EC 2.5.1.6). Catalysed by S-adenosylmethionine synthetase: MA1_03760.
  D-Ribulose 5-phosphate <=> D-Ribose 5-phosphate. D-Ribose 5-phosphate <=> D-Ribulose 5-phosphate (R01056, EC 5.3.1.6). Catalysed by ribose 5-phosphate isomerase B: MA1_01450.
  Phenylpyruvate => L-Phenylalanine. L-Phenylalanine + 2-Oxoglutarate <=> Phenylpyruvate + L-Glutamate (R00694, EC 2.6.1.1). Catalysed by aspartate aminotransferase: MA1_00430.
  3-(4-Hydroxyphenyl)pyruvate => L-Tyrosine. L-Tyrosine + 2-Oxoglutarate <=> 3-(4-Hydroxyphenyl)pyruvate + L-Glutamate (R00734, EC 2.6.1.1). Catalysed by aspartate aminotransferase: MA1_00430.
  L-Aspartate <=> Oxaloacetate. L-Aspartate + 2-Oxoglutarate <=> Oxaloacetate + L-Glutamate (R00355, EC 2.6.1.1). Catalysed by aspartate aminotransferase: MA1_00430.
  L-Glutamate => L-Glutamine. ATP + L-Glutamate + Ammonia <=> ADP + Orthophosphate + L-Glutamine (R00253, EC 6.3.1.2). Catalysed by glutamine synthetase: MA1_02390.
  Glycine <=> L-Serine. 5,10-Methylenetetrahydrofolate + Glycine + H2O <=> Tetrahydrofolate + L-Serine (R00945, EC 2.1.2.1). Catalysed by glycine hydroxymethyltransferase: glyA (MA1_03585).
  L-Leucine <=> 4-Methyl-2-oxopentanoate. L-Leucine + 2-Oxoglutarate <=> 4-Methyl-2-oxopentanoate + L-Glutamate (R01090, EC 2.6.1.42). Catalysed by branched-chain amino acid aminotransferase: MA1_02080.

Modules complete in this genome
  Citrate cycle, first carbon oxidation, oxaloacetate => 2-oxoglutarate (M00010)
